Lactobacillus helveticus CNRZ32 (Tjmoutinho/Lactobacillus): Streptomycin biosynthesis
Organism: Lactobacillus helveticus CNRZ32
5 reactions and 6 genes.
The model file names no subsystems; reactions are grouped by the subsystem or pathway that their identifiers have in BiGG, VMH, KEGG or MetaCyc, so a group may be only a fragment of its pathway.

1. dTTP:alpha-D-glucose-1-phosphate thymidylyltransferase, EC 2.7.7.24
   Glucose-1-phosphate + TTP <-> PPi + dTDPglucose  (cytosol)
   Genes: 326425_._4_._peg_._546

2. dTDPglucose 4,6-hydro-lyase, EC 4.2.1.46
   dTDPglucose -> H2O + dTDP-4-oxo-6-deoxy-D-glucose  (cytosol)
   Genes: 326425_._4_._peg_._545

3. dTDP-4-dehydro-6-deoxy-D-glucose 3,5-epimerase, EC 5.1.3.13
   dTDP-4-oxo-6-deoxy-D-glucose <-> dTDP-4-oxo-L-rhamnose  (cytosol)
   Genes: 326425_._4_._peg_._547

4. dTDP-6-deoxy-L-mannose:NADP+ 4-oxidoreductase, EC 1.1.1.133
   NADP + dTDP-rhamnose <-> NADPH + H+ + dTDP-4-oxo-L-rhamnose  (cytosol)
   Genes: 326425_._4_._peg_._548 or 326425_._4_._peg_._548

5. ATP:streptomycin 6-phosphotransferase, EC 2.7.1.72
   ATP + Streptomycin <-> ADP + Streptomycin 6-phosphate  (cytosol)
   Genes: 326425_._4_._peg_._2441 or 326425_._4_._peg_._2442